One subsystem of AGORA2 Lactobacillus gasseri ATCC 33323, a genome-scale metabolic model of Lactobacillus gasseri ATCC 33323, version 2.01: 8 reactions and 6 genes.
Reactions are grouped by the subsystem they have in other AGORA2 strains.

1. L-2-amino-3-oxobutanoate decarboxylation (spontaneous), EC 1.1.1.381
   L-2-amino-3-oxobutanoic acid + H+ => ammonioacetone + CO2  (cytoplasm)

2. aspartate kinase, irreversible
   L-aspartate + ATP => 4-Phospho-L-aspartate + ADP  (cytoplasm)
   Genes: 324831.13.1067.peg

3. aspartate-semialdehyde dehydrogenase, EC 1.2.1.11
   L-Aspartate 4-semialdehyde + NADP+ + phosphate <=> 4-Phospho-L-aspartate + H+ + NADPH  (cytoplasm)
   Genes: 324831.13.1066_2.peg

4. Glycine Hydroxymethyltransferase, Reversible, EC 2.1.2.1
   L-serine + 5,6,7,8-Tetrahydrofolate <=> Glycine + H2O + 5,10-Methylenetetrahydrofolate  (cytoplasm)
   Genes: 324831.13.252.peg

5. homoserine dehydrogenase (NADH), EC 1.1.1.3
   L-homoserine + NAD+ <=> L-Aspartate 4-semialdehyde + H+ + NADH  (cytoplasm)
   Genes: 324831.13.1064.peg

6. homoserine dehydrogenase (NADPH), EC 1.1.1.3
   L-homoserine + NADP+ <=> L-Aspartate 4-semialdehyde + H+ + NADPH  (cytoplasm)
   Genes: 324831.13.1064.peg

7. homoserine kinase, EC 2.7.1.39
   ATP + L-homoserine => ADP + H+ + O-phosphonato-L-homoserine(2-)  (cytoplasm)
   Genes: 324831.13.1063_6.peg

8. Threonine Synthase, EC 4.2.3.1
   H2O + O-phosphonato-L-homoserine(2-) => phosphate + L-threonine  (cytoplasm)
   Genes: 324831.13.1065.peg

Genes: 324831.13.1066_2.peg, 324831.13.1067.peg, 324831.13.252.peg, 324831.13.1064.peg, 324831.13.1063_6.peg, 324831.13.1065.peg

Subsystem: Glycine, serine, alanine, and threonine metabolism